eciCW773-isozyme (HanhanXioyoge/ECOMAP): genome-scale metabolic model of Corynebacterium glutamicum ATCC 13032
File eciCW773-isozyme.mat in the GitHub repository HanhanXioyoge/ECOMAP.

The model has 1760 reactions, 951 metabolites and 747 genes. Metabolites by compartment: cytosol 739, extracellular space 212.
The model file names no subsystems; reactions are grouped by the subsystem or pathway that their identifiers have in BiGG, VMH, KEGG or MetaCyc, so a group may be only a fragment of its pathway.

Subsystems (reactions, genes):
- Reactions with no subsystem: 509, 257
- Exchange and demand reactions: 165, 0
- Transport, Inner Membrane: 162, 55
- Transport: 146, 58
- Cofactor and Prosthetic Group Biosynthesis: 102, 80
- Nucleotide Salvage Pathway: 100, 26
- Cell Envelope Biosynthesis: 78, 18
- Transport, Outer Membrane Porin: 57, 6
- Alternate Carbon Metabolism: 49, 32
- Glycerophospholipid metabolism: 33, 8
- Oxidative Phosphorylation: 33, 28
- Purine and Pyrimidine Biosynthesis: 31, 20
- Inorganic Ion Transport and Metabolism: 26, 16
- Arginine and proline metabolism: 22, 17
- Valine, leucine, and isoleucine metabolism: 20, 9
- Membrane Lipid Metabolism: 19, 2
- Glycolysis / Gluconeogenesis: 18, 17
- Tyrosine, Tryptophan, and Phenylalanine Metabolism: 17, 16
- Citric Acid Cycle: 16, 15
- Threonine and Lysine Metabolism: 16, 11
- Pentose phosphate pathway: 14, 7
- Transport, periplasmatic: 12, 0
- Alanine and Aspartate Metabolism: 11, 7
- Histidine metabolism: 11, 10
- Pyruvate metabolism: 10, 7
- Cysteine Metabolism: 8, 6
- Folate Metabolism: 8, 4
- Glycine and Serine Metabolism: 8, 7
- tRNA charging: 7, 13
- Anaplerotic Reactions: 7, 6
- Nitrogen metabolism: 6, 4
- Transport, Outer Membrane: 6, 2
- Murein Biosynthesis: 6, 3
- Methionine Metabolism: 4, 5
- Glutamate metabolism: 4, 4
- Nucleotide Metabolism: 2, 1
- Biomass and maintenance functions: 2, 0
- ROS Detoxification: 2, 2
- Methylglyoxal Metabolism: 2, 2
- Butanoate metabolism: 2, 1
- Respiration: 2, 0
- Murein Recycling: 1, 1
- Glycine, serine and threonine metabolism: 1, 1
- Alternate Carbon and Nitrogen source, Amines and Polyamines Metabolism: 1, 1
- Fatty acid biosynthesis: 1, 0
- Glyoxylate Metabolism: 1, 1
- Inositol phosphate metabolism: 1, 1
- Sulfur metabolism: 1, 2

Biomass reaction cgl biomass objective function (ATCC13032): 0.098705 arabino + 47.7 ATP + 0.01039 DNA + 47.7 H2O + 0.062224 ions + 0.10598 mycoli + 0.098705 peptid + 0.029092 phosph + 0.54028 protein + 0.05195 RNA c + 0.002679 soluble-pool => 47.7 ADP + Biomass: total + Biomass: total + 47.7 H+ + 47.7 Phosphate